Cardiolipin Biosynthesis CL(8:0/14:0/i-19:0/a-25:0) (SMP0230476)

Organism: Homo sapiens
Category: Metabolite Pathway / Metabolic

Description
Cardiolipin (CL) is an important component of the inner mitochondrial membrane where it constitutes about 20% of the total lipid composition. It is essential for the optimal function of numerous enzymes that are involved in mitochondrial energy metabolism (Wikipedia). Cardiolipin biosynthesis occurs mainly in the mitochondria, but there also exists an alternative synthesis route for CDP-diacylglycerol that takes place in the endoplasmic reticulum. This second route may supplement this pathway. All membrane-localized enzymes are coloured dark green in the image. First, dihydroxyacetone phosphate (or glycerone phosphate) from glycolysis is used by the cytosolic enzyme glycerol-3-phosphate dehydrogenase [NAD(+)] to synthesize sn-glycerol 3-phosphate. Second, the mitochondrial outer membrane enzyme glycerol-3-phosphate acyltransferase esterifies an acyl-group to the sn-1 position of sn-glycerol 3-phosphate to form 1-acyl-sn-glycerol 3-phosphate (lysophosphatidic acid or LPA). Third, the enzyme 1-acyl-sn-glycerol-3-phosphate acyltransferase converts LPA into phosphatidic acid (PA or 1,2-diacyl-sn-glycerol 3-phosphate) by esterifying an acyl-group to the sn-2 position of the glycerol backbone. PA is then transferred to the inner mitochondrial membrane to continue cardiolipin synthesis. Fourth, magnesium-dependent phosphatidate cytidylyltransferase catalyzes the conversion of PA into CDP-diacylglycerol. Fifth, CDP-diacylglycerol--glycerol-3-phosphate 3-phosphatidyltransferase synthesizes phosphatidylglycerophosphate (PGP). Sixth, phosphatidylglycerophosphatase and protein-tyrosine phosphatase dephosphorylates PGP to form phosphatidylglycerol (PG). Last, cardiolipin synthase catalyzes the synthesis of cardiolipin by transferring a phosphatidyl group from a second CDP-diacylglycerol to PG. It requires a divalent metal cation cofactor.

Proteins
Glycerol-3-phosphate dehydrogenase [NAD(+)], cytoplasmic (GPD1, P21695); 1-Acyl-sn-glycerol-3-phosphate acyltransferase epsilon (AGPAT5, Q9NUQ2); Phosphatidate cytidylyltransferase 2 (CDS2, O95674); CDP-diacylglycerol--glycerol-3-phosphate 3-phosphatidyltransferase, mitochondrial (PGS1, Q32NB8); Phosphatidylglycerophosphatase and protein-tyrosine phosphatase 1 (PTPMT1, Q8WUK0); Cardiolipin synthase (CRLS1, Q9UJA2); Glycerol-3-phosphate acyltransferase

Genes in the diagram
GPAM

Metabolites
CDP-DG(i-19:0/a-25:0); Coenzyme A; Cytidine monophosphate; Cytidine triphosphate; Dihydroxyacetone phosphate; Glycerol 3-phosphate; Hydrogen Ion; LysoPA(8:0/0:0); NAD; NADH; Octanoyl-CoA; PA(8:0/14:0); PG(16:0/16:0); Phosphate; Pyrophosphate; Tetradecanoyl-CoA ; Water

Reactions among these elements
1. Dihydroxyacetone phosphate + NADH => Glycerol 3-phosphate + NAD; catalysed by Glycerol-3-phosphate dehydrogenase [NAD(+)], cytoplasmic (GPD1)
2. Octanoyl-CoA + Glycerol 3-phosphate => Coenzyme A + LysoPA(8:0/0:0); catalysed by Glycerol-3-phosphate acyltransferase (GPAM)
3. LysoPA(8:0/0:0) + Tetradecanoyl-CoA  => Coenzyme A + PA(8:0/14:0); catalysed by 1-Acyl-sn-glycerol-3-phosphate acyltransferase epsilon

References
PMID 16678169, PMID 21173190, PMID 22409430, PMID 18238778, PMID 24549054, PMID 7772607, PMID 14702039, PMID 17974005